Duganella_sp_CF402 (ranjanpornl/smetana_tests): Methionine Metabolism
Organism: Duganella sp. CF402
12 reactions and 4 genes.
The model file names no subsystems; reactions are grouped by the subsystem or pathway that their identifiers have in BiGG, VMH, KEGG or MetaCyc, so a group may be only a fragment of its pathway.

1. 2;3-diketo-5-methylthiopentyl-1-phosphate enolase, EC 3.1.3.77, 5.3.2.5
   2,3-diketo-5-methylthio-1-phosphopentane <=> 2-Hydroxy-3-keto-5-methylthiopentenyl-1-phosphate  (cytosol)
   Rhea 18769, 18770; KEGG R07393; MetaNetX MNXR125982

2. 2-hydroxy-3-keto-5-methylthiopentenyl-1-phosphate phosphatase, EC 3.1.3.77, 3.1.3.87
   H2O + 2-Hydroxy-3-keto-5-methylthiopentenyl-1-phosphate <=> 1,2-Dihydroxy-5-(methylthio)pent-1-en-3-one + Phosphate  (cytosol)
   Rhea 14481, 14482; KEGG R07394; MetaNetX MNXR94815

3. Cytosine 5 methyltransferase, EC 2.1.1.37
   S-Adenosyl-L-methionine + Cytosine <=> 5-Methylcytosine + S-Adenosyl-L-homocysteine + H+  (cytosol)
   MetaNetX MNXR97062

4. Adenosylhomocysteinase, EC 3.3.1.1
   S-Adenosyl-L-homocysteine + H2O <=> Adenosine + L-Homocysteine  (cytosol)
   Genes: Ga0066743_4820
   Rhea 21708, 21709; KEGG R00192; MetaNetX MNXR95492

5. HCYSS2
   Acetate + H+ + L-Homocysteine + Sulfite + Oxidized thioredoxin => O Acetyl L homoserine + Reduced thioredoxin + Thiosulfate  (cytosol)
   Genes: Ga0066743_3768

6. O acetylhomoserine  thiol  lyase, EC 2.5.1.49
   O Acetyl L homoserine + Methanethiol => Acetate + H+ + L-Methionine  (cytosol)
   Rhea 10048, 10049; KEGG R00651; MetaNetX MNXR95634

7. Metb1 (rev), EC 2.5.1.48
   O Acetyl L homoserine + L-Cysteine <=> Acetate + L-Cystathionine + H+  (cytosol)
   Rhea 30931, 30932; KEGG R03217; MetaNetX MNXR95637

8. MS_1
   L-Homocysteine + 5 Methyltetrahydropteroyltri L glutamate C25H36N8O12 <=> Tetrahydropteroyltri L glutamate C24H34N8O12 + L-Methionine  (cytosol)
   Genes: Ga0066743_0078

9. O acetylhomoserine  thiol  lyase, EC 2.5.1.49
   O Acetyl L homoserine + Hydrogen sulfide => Acetate + H+ + L-Homocysteine  (cytosol)
   Genes: Ga0066743_2370 or Ga0066743_3768
   Rhea 27822, 27823; KEGG R01287; MetaNetX MNXR95631

10. 5 methyltetrahydropteroyltriglutamate homocysteine S methyltransferase, EC 2.1.1.14
   L-Homocysteine + 5 Methyltetrahydropteroyltri L glutamate C25H36N8O12 => Tetrahydropteroyltri L glutamate C24H34N8O12 + L-Methionine  (cytosol)
   Rhea 21196, 21197; KEGG R04405; MetaNetX MNXR101555

11. O-succinylhomoserine lyase (H2S), EC 2.5.1.-, 2.5.1.48
   Hydrogen sulfide + O-Succinyl-L-homoserine <=> H+ + L-Homocysteine + Succinate  (cytosol)
   Genes: Ga0066743_3768
   Rhea 27826, 27827; KEGG R01288; MetaNetX MNXR104382

12. O-succinylhomoserine lyase (L-cysteine), EC 2.5.1.48
   L-Cysteine + O-Succinyl-L-homoserine => L-Cystathionine + H+ + Succinate  (cytosol)
   Genes: Ga0066743_2370
   Rhea 20397, 20398; KEGG R03260; MetaNetX MNXR104380